pyrimidine deoxyribonucleotides de novo biosynthesis I in an organism or community that the file does not name
Subsystem of filtered-Reactions.tbl (DriesClose/Validation-PaRMMoSaHN), a genome-scale metabolic model of an organism or community that the file does not name. It holds 21 reactions and 4 genes.

reaction | equation | compartment | EC | gene rule | PMID
ATP:2'-deoxy-5-hydroxymethylcytidine-5'-diphosphate phosphotransferase | ATP + 2'-Deoxy-5-hydroxymethylcytidine-5'-diphosphate <-> ADP + 2'-Deoxy-5-hydroxymethylcytidine-5'-triphosphate | cytosol | 2.7.4.6 | HFBJIN_01030 | -
ATP:UDP phosphotransferase | ATP + UDP <-> ADP + UTP | cytosol | 2.7.4.6 | HFBJIN_01030 | -
ATP:GDP phosphotransferase | ATP + GDP <-> ADP + GTP | cytosol | 2.7.4.6 | HFBJIN_01030 | -
ATP:nucleoside-diphosphate phosphotransferase | ATP + NDP <-> ADP + NTP | cytosol | 2.7.4.6 | HFBJIN_01030 | -
ATP:CDP phosphotransferase | ATP + CDP <-> ADP + CTP | cytosol | 2.7.4.6 | HFBJIN_01030 | -
ATP:IDP phosphotransferase | ATP + IDP <-> ADP + ITP | cytosol | 2.7.4.6 | HFBJIN_01030 | -
ATP:dUMP phosphotransferase | H+ + ATP + dUMP <-> ADP + dUDP | cytosol | 2.7.4.12, 2.7.4.13, 2.7.4.9 | HFBJIN_00725 | -
ATP:dUDP phosphotransferase | ATP + dUDP <-> ADP + dUTP | cytosol | 2.7.4.6 | HFBJIN_01030 | -
5,10-Methylenetetrahydrofolate:dUMP C-methyltransferase | 5-10-Methylenetetrahydrofolate + dUMP -> Dihydrofolate + dTMP | cytosol | 2.1.1.45 | HFBJIN_25350 | -
ATP:dTMP phosphotransferase | H+ + ATP + dTMP <-> ADP + dTDP | cytosol | 2.7.4.12, 2.7.4.13, 2.7.4.9 | HFBJIN_00725 | -
ATP:dTDP phosphotransferase | ATP + dTDP <-> ADP + TTP | cytosol | 2.7.4.6 | HFBJIN_01030 | -
TMDSf | 5-10-Methylenetetrahydrofolate + dUMP + FMNH2 <-> H+ + FMN + Tetrahydrofolate + dTMP | cytosol | 2.1.1.45 | HFBJIN_25350 | -
ATP:dIDP phosphotransferase | ATP + dIDP <-> ADP + dITP | cytosol | 2.7.4.6 | HFBJIN_01030 | -
ATP:dADP phosphotransferase | ATP + dADP <-> ADP + dATP | cytosol | 2.7.4.6 | HFBJIN_01030 | -
ATP:dGDP phosphotransferase | ATP + dGDP <-> ADP + dGTP | cytosol | 2.7.4.6 | HFBJIN_01030 | -
ATP:dCDP phosphotransferase | ATP + dCDP <-> ADP + dCTP | cytosol | 2.7.4.6 | HFBJIN_01030 | -
2'-Deoxyadenosine 5'-diphosphate:oxidized-thioredoxin 2'-oxidoreductase | ADP + trdrd -> H2O + dADP + trdox | cytosol | 1.17.4.1 | HFBJIN_01145 | -
2'-Deoxyribonucleoside diphosphate:oxidized-thioredoxin 2'-oxidoreductase | H2O + trdox + 2'-Deoxyribonucleoside diphosphate <-> trdrd + Ribonucleoside diphosphate | cytosol | 1.17.4.1 | HFBJIN_01145 | -
2'-Deoxyguanosine 5'-diphosphate:oxidized-thioredoxin 2'-oxidoreductase | GDP + trdrd -> H2O + dGDP + trdox | cytosol | 1.17.4.1 | HFBJIN_01145 | -
2'-Deoxyuridine 5'-diphosphate:oxidized-thioredoxin 2'-oxidoreductase | UDP + trdrd -> H2O + dUDP + trdox | cytosol | 1.17.4.1 | HFBJIN_01145 | -
2'-Deoxycytidine diphosphate:oxidized-thioredoxin 2'-oxidoreductase | CDP + trdrd -> H2O + dCDP + trdox | cytosol | 1.17.4.1 | HFBJIN_01145 | -